KBase model GCF_001887285.1: Lipopolysaccharide biosynthesis
Organism: Microbacterium paludicola
16 reactions.
The model file names no subsystems; reactions are grouped by the subsystem or pathway that their identifiers have in BiGG, VMH, KEGG or MetaCyc, so a group may be only a fragment of its pathway.

1. (R)-3-Hydroxytetradecanoly-[acyl-carrier-protein]:UDP-N-acetyl-glucosamine 3-O-(3-hydroxytetradecanoyl)transferase, EC 2.3.1.129
   UDP-N-acetylglucosamine + H+ + HMA -> UDP-3-O-(beta-hydroxymyristoyl)-N-acetylglucosamine + ACP  (cytosol)

2. UDP-3-O-[(3R)-3-hydroxymyristoyl]-N-acetylglucosamine amidohydrolase, EC 3.5.1.108
   H2O + UDP-3-O-(beta-hydroxymyristoyl)-N-acetylglucosamine -> Acetate + UDP-3-O-(beta-hydroxymyristoyl)-D-glucosamine  (cytosol)

3. (3R)-3-hydroxymyristoyl-[acyl-carrier protein]:UDP-3-O-[(3R)-3-hydroxymyristoyl]-alpha-D-glucosamine N-acetyltransferase, EC 2.3.1.191
   UDP-3-O-(beta-hydroxymyristoyl)-D-glucosamine + HMA -> UDP-2,3-bis(3-hydroxytetradecanoyl)glucosamine + ACP  (cytosol)

4. UDP-2,3-bis(3-hydroxytetradecanoyl)glucosamine:2,3-bis-(3-hydroxytetradecanoyl)-alpha-D-glucosaminyl-1-phosphate 2,3-bis(3-hydroxytetradecanoyl)-glucosaminyltransferase, EC 2.4.1.182
   UDP-2,3-bis(3-hydroxytetradecanoyl)glucosamine + Lipid X -> UDP + Lipid A disaccharide  (cytosol)

5. ATP:2,3,2',3'-tetrakis(3-hydroxytetradecanoyl)-D-glucosaminyl-beta-D-1,6-glucosaminyl-alpha-phosphate 4-O'-phosphotransferase, EC 2.7.1.130
   ATP + Lipid A disaccharide -> ADP + H+ + Lipid IV(A)  (cytosol)

6. CMP-3-deoxy-D-manno-oct-2-ulosonate:lipid IVA 3-deoxy-D-manno-oct-2-ulosonate transferase, EC 2.4.99.12
   CMP-KDO + Lipid IV(A) -> CMP + H+ + KDO-lipid IV(A)  (cytosol)

7. CMP-3-deoxy-D-manno-oct-2-ulosonate:(KDO)-lipid IVA 3-deoxy-D-manno-oct-2-ulosonate transferase, EC 2.4.99.13
   CMP-KDO + KDO-lipid IV(A) -> CMP + H+ + kdo2-lipid iva  (cytosol)

8. Endotoxin Synthesis (lauroyl transferase), EC 2.3.1.-, 2.3.1.241
   kdo2-lipid iva + Dodecanoyl-ACP -> Lauroyl-KDO2-lipid IV(A) + ACP  (cytosol)

9. Endotoxin Synthesis (myristoyl transferase), EC 2.3.1.-
   Lauroyl-KDO2-lipid IV(A) + Myristoyl-ACP -> kdo2-lipid a + ACP  (cytosol)

10. UDP-2,3-bis[(3R)-3-hydroxymyristoyl]-alpha-D-glucosamine 2,3-bis[(3R)-3-hydroxymyristoyl]-beta-D-glucosaminyl 1-phosphate phosphohydrolase, EC 3.6.1.54
   H2O + UDP-2,3-bis(3-hydroxytetradecanoyl)glucosamine -> 2 H+ + UMP + Lipid X  (cytosol)

11. CTP:3-deoxy-D-manno-octulosonate cytidylyltransferase, EC 2.7.7.38
   CTP + KDO -> PPi + H+ + CMP-KDO  (cytosol)

12. D-glycero-beta-D-manno-heptose-7-phosphate aldose-ketose-isomerase, EC 5.3.1.28
   Sedoheptulose7-phosphate -> D-Glycero-D-manno-heptose7-phosphate  (cytosol)

13. ATP:D-glycero-beta-D-manno-heptose 7-phosphate 1-phosphotransferase, EC 2.7.1.167
   ATP + D-Glycero-D-manno-heptose7-phosphate -> ADP + H+ + D-Glycero-D-manno-heptose1-7-bisphosphate  (cytosol)

14. D-glycero-beta-D-manno-heptose 1,7-bisphosphate 7-phosphohydrolase, EC 3.1.3.82
   H2O + D-Glycero-D-manno-heptose1-7-bisphosphate -> Phosphate + D-Glycero-D-manno-heptose1-phosphate  (cytosol)

15. ATP:D-glycero-beta-D-manno-heptose 1-phosphate adenylyltransferase, EC 2.7.7.70
   ATP + D-Glycero-D-manno-heptose1-phosphate -> PPi + ADP-D-glycero-D-manno-heptose  (cytosol)

16. ADP-D-glycero-D-manno-heptose 6-epimerase, EC 5.1.3.20
   ADP-D-glycero-D-manno-heptose -> ADP-L-glycero-D-manno-heptose  (cytosol)